One subsystem of . (ModelSEED/MicrobiomeNotebooks), a genome-scale metabolic model of Intestinibacter bartlettii DSM 16795: 7 reactions and 5 genes.
The model file names no subsystems; reactions are grouped by the subsystem or pathway that their identifiers have in BiGG, VMH, KEGG or MetaCyc, so a group may be only a fragment of its pathway.

reaction | equation | compartment | EC | gene rule | PMID
ATP:N-acyl-D-mannosamine 6-phosphotransferase | ATP + N-Acetyl-D-mannosamine => ADP + H+ + N-Acetylmannosamine 6-phosphate | cytosol | 2.7.1.60 | ABMLLK_07405 | -
UDP-N-acetylmuramate:NADP+ oxidoreductase | NADP + UDP-MurNAc <=> NADPH + H+ + UDP-N-acetylglucosamine enolpyruvate | cytosol | 1.1.1.158, 1.3.1.98 | ABMLLK_12020 or ABMLLK_12020 | -
Acetyl-CoA:D-glucosamine-1-phosphate N-acetyltransferase | Acetyl-CoA + D-Glucosamine1-phosphate => CoA + H+ + N-Acetyl-D-glucosamine1-phosphate | cytosol | 2.3.1.157 | ABMLLK_00970 and ABMLLK_00970 | -
UTP:N-acetyl-alpha-D-glucosamine-1-phosphate uridylyltransferase | UTP + N-Acetyl-D-glucosamine1-phosphate => PPi + UDP-N-acetylglucosamine | cytosol | 2.7.7.23 | ABMLLK_00970 and ABMLLK_00970 | -
Phosphoenolpyruvate:UDP-N-acetyl-D-glucosamine 1-carboxyvinyl-transferase | UDP-N-acetylglucosamine + Phosphoenolpyruvate => Phosphate + UDP-N-acetylglucosamine enolpyruvate | cytosol | 2.5.1.7 | ABMLLK_13100 | -
UDP-N-acetyl-D-glucosamine 4-epimerase | UDP-N-acetylglucosamine => UDP-N-acetyl-D-galactosamine | cytosol | 5.1.3.2, 5.1.3.7 | - | -
D-Glucosamine 1-phosphate 1,6-phosphomutase | D-Glucosamine1-phosphate <=> D-Glucosamine phosphate | cytosol | 5.4.2.10 | ABMLLK_13135 | -

Genes: ABMLLK_07405, ABMLLK_12020, ABMLLK_13100, ABMLLK_00970, ABMLLK_13135

Subsystem: Amino sugar and nucleotide sugar metabolism